# Arginine and proline metabolism - Xanthomonas campestris pv. campestris 8004
KEGG pathway xcb00330
Organism: Xanthomonas campestris pv. campestris 8004 (Prokaryotes > Bacteria > other Gammaproteobacteria > Xanthomonas)
Projected from a reference pathway through KEGG orthologs, so not all of it need apply to this organism.
Class: Metabolism > Amino acid metabolism

Proline biosynthesis, glutamate => proline (module M00015, complete in this genome):
1) L-Glutamate => L-Glutamyl 5-phosphate. ATP + L-Glutamate <=> ADP + L-Glutamyl 5-phosphate (R00239, EC 2.7.2.11). Catalysed by glutamate 5-kinase: XC_1879.
2) L-Glutamyl 5-phosphate => L-Glutamate 5-semialdehyde. L-Glutamate 5-semialdehyde + Orthophosphate + NADP+ <=> L-Glutamyl 5-phosphate + NADPH + H+ (R03313, EC 1.2.1.41). Catalysed by glutamate-5-semialdehyde dehydrogenase: XC_1880.
3) L-Glutamate 5-semialdehyde <=> (S)-1-Pyrroline-5-carboxylate. L-Glutamate 5-semialdehyde <=> (S)-1-Pyrroline-5-carboxylate + H2O (R03314). Non-enzymatic.
4) (S)-1-Pyrroline-5-carboxylate <=> L-Proline. L-Proline + NADP+ <=> (S)-1-Pyrroline-5-carboxylate + NADPH + H+ (R01251, EC 1.5.1.2). Catalysed by pyrroline-5-carboxylate reductase: XC_1356.

Proline degradation, proline => glutamate (module M00970, complete in this genome):
1) L-Proline => (S)-1-Pyrroline-5-carboxylate. L-Proline + Quinone <=> (S)-1-Pyrroline-5-carboxylate + Hydroquinone (R01253, EC 1.5.5.2). Catalysed by RHH-type transcriptional regulator, proline utilization regulon repressor / proline dehydrogenase / delta 1-pyrroline-5-carboxylate dehydrogenase: XC_3907.
2) (S)-1-Pyrroline-5-carboxylate <=> L-Glutamate 5-semialdehyde. L-Glutamate 5-semialdehyde <=> (S)-1-Pyrroline-5-carboxylate + H2O (R03314). Non-enzymatic.
3) L-Glutamate 5-semialdehyde => L-Glutamate. L-Glutamate 5-semialdehyde + NADP+ + H2O <=> L-Glutamate + NADPH + H+ (R13148, EC 1.2.1.88). Catalysed by RHH-type transcriptional regulator, proline utilization regulon repressor / proline dehydrogenase / delta 1-pyrroline-5-carboxylate dehydrogenase: XC_3907.

Polyamine biosynthesis, arginine => agmatine => putrescine => spermidine (module M00133, partly present):
1) L-Arginine => Agmatine. L-Arginine <=> Agmatine + CO2 (R00566, EC 4.1.1.19). Catalysed by arginine decarboxylase: XC_3953.
2) Agmatine => Putrescine. Reaction R01157. No gene is listed for this step.
3) New starting compound: S-Adenosyl-L-methionine => S-Adenosylmethioninamine. S-Adenosyl-L-methionine + H+ <=> S-Adenosylmethioninamine + CO2 (R00178, EC 4.1.1.50). Catalysed by S-adenosylmethionine decarboxylase: XC_0487.
4) S-Adenosylmethioninamine + Putrescine => Spermidine. S-Adenosylmethioninamine + Putrescine <=> 5'-Methylthioadenosine + Spermidine (R01920, EC 2.5.1.16). Catalysed by spermidine synthase: XC_3954, XC_2686.

GABA biosynthesis, eukaryotes, putrescine => GABA (module M00135, partly present):
1) Putrescine => N-Acetylputrescine. Reaction R01156. No gene is listed for this step.
2) N-Acetylputrescine => N4-Acetylaminobutanal. N-Acetylputrescine + H2O + Oxygen <=> N4-Acetylaminobutanal + Ammonia + Hydrogen peroxide (R04025, EC 1.4.3.4). Catalysed by monoamine oxidase: XC_0886.
3) N4-Acetylaminobutanal => 4-Acetamidobutanoate. N4-Acetylaminobutanal + NAD+ + H2O <=> 4-Acetamidobutanoate + NADH + H+ (R05050, EC 1.2.1.3). Catalysed by aldehyde dehydrogenase (NAD+): XC_3421.
4) 4-Acetamidobutanoate => 4-Aminobutanoate. Reaction R01987. No gene is listed for this step.

Further reactions:
- gamma-L-Glutamylputrescine => gamma-Glutamyl-gamma-aminobutyraldehyde. gamma-L-Glutamylputrescine + H2O + Oxygen <=> gamma-Glutamyl-gamma-aminobutyraldehyde + Ammonia + Hydrogen peroxide (R07415, EC 1.4.3.-). Catalysed by gamma-glutamylputrescine oxidase: XC_1767.
- (S)-1-Pyrroline-5-carboxylate <=> L-Proline. L-Proline + NAD+ <=> (S)-1-Pyrroline-5-carboxylate + NADH + H+ (R01248, EC 1.5.1.2). Catalysed by pyrroline-5-carboxylate reductase: XC_1356.
- L-Arginine => L-Ornithine. L-Arginine + H2O <=> L-Ornithine + Urea (R00551, EC 3.5.3.1). Catalysed by arginase: XC_4015.
- 4-Guanidinobutanamide => 4-Guanidinobutanoate. 4-Guanidinobutanamide + H2O <=> 4-Guanidinobutanoate + Ammonia (R03180, EC 3.5.1.4). Catalysed by amidase: XC_3311.
- N-Carbamoylputrescine => Putrescine. N-Carbamoylputrescine + H2O <=> Putrescine + CO2 + Ammonia (R01152, EC 3.5.1.53). Catalysed by N-carbamoylputrescine amidase: XC_1919.
- 4-Aminobutyraldehyde => 4-Aminobutanoate. 4-Aminobutyraldehyde + NADP+ + H2O <=> 4-Aminobutanoate + NADPH + H+ (R01986, EC 1.2.1.3). Catalysed by aldehyde dehydrogenase (NAD+): XC_3421.
- 4-Aminobutyraldehyde => 4-Aminobutanoate. 4-Aminobutyraldehyde + NAD+ + H2O <=> 4-Aminobutanoate + NADH + H+ (R02549, EC 1.2.1.3). Catalysed by aldehyde dehydrogenase (NAD+): XC_3421.
- Putrescine => 4-Aminobutyraldehyde. Putrescine + Pyruvate <=> 4-Aminobutyraldehyde + L-Alanine (R08714, EC 2.6.1.113). Catalysed by putrescine---pyruvate transaminase: XC_1771.
- Creatinine => N-Methylhydantoin. Creatinine + H2O <=> N-Methylhydantoin + Ammonia (R02922, EC 3.5.4.21). Catalysed by cytosine/creatinine deaminase: XC_0670.
- L-Glutamate 5-semialdehyde => L-Glutamate. L-Glutamate 5-semialdehyde + NAD+ + H2O <=> L-Glutamate + NADH + H+ (R00245, EC 1.2.1.88). Catalysed by RHH-type transcriptional regulator, proline utilization regulon repressor / proline dehydrogenase / delta 1-pyrroline-5-carboxylate dehydrogenase: XC_3907.
- (S)-1-Pyrroline-5-carboxylate => L-Glutamate. (S)-1-Pyrroline-5-carboxylate + NAD+ + 2 H2O <=> L-Glutamate + NADH + H+ (R00707, EC 1.2.1.88). Catalysed by RHH-type transcriptional regulator, proline utilization regulon repressor / proline dehydrogenase / delta 1-pyrroline-5-carboxylate dehydrogenase: XC_3907.
- L-Proline => Hydroxyproline. L-Proline + 2-Oxoglutarate + Oxygen <=> Hydroxyproline + Succinate + CO2 (R01252, EC 1.14.11.2). Catalysed by prolyl 4-hydroxylase: XC_0735.
- L-1-Pyrroline-3-hydroxy-5-carboxylate => Hydroxyproline. Hydroxyproline + NAD+ <=> L-1-Pyrroline-3-hydroxy-5-carboxylate + NADH + H+ (R03291, EC 1.5.1.2). Catalysed by pyrroline-5-carboxylate reductase: XC_1356.
- L-1-Pyrroline-3-hydroxy-5-carboxylate => Hydroxyproline. Hydroxyproline + NADP+ <=> L-1-Pyrroline-3-hydroxy-5-carboxylate + NADPH + H+ (R03293, EC 1.5.1.2). Catalysed by pyrroline-5-carboxylate reductase: XC_1356.
- L-4-Hydroxyglutamate semialdehyde => L-erythro-4-Hydroxyglutamate. L-erythro-4-Hydroxyglutamate + NADH + H+ <=> L-4-Hydroxyglutamate semialdehyde + NAD+ + H2O (R05051, EC 1.2.1.88). Catalysed by RHH-type transcriptional regulator, proline utilization regulon repressor / proline dehydrogenase / delta 1-pyrroline-5-carboxylate dehydrogenase: XC_3907.
- L-1-Pyrroline-3-hydroxy-5-carboxylate => L-erythro-4-Hydroxyglutamate. L-1-Pyrroline-3-hydroxy-5-carboxylate + NAD+ + 2 H2O <=> L-erythro-4-Hydroxyglutamate + NADH + H+ (R04444, EC 1.2.1.88). Catalysed by RHH-type transcriptional regulator, proline utilization regulon repressor / proline dehydrogenase / delta 1-pyrroline-5-carboxylate dehydrogenase: XC_3907.
- L-1-Pyrroline-3-hydroxy-5-carboxylate => L-erythro-4-Hydroxyglutamate. L-1-Pyrroline-3-hydroxy-5-carboxylate + NADP+ + 2 H2O <=> L-erythro-4-Hydroxyglutamate + NADPH + H+ (R04445, EC 1.2.1.88). Catalysed by RHH-type transcriptional regulator, proline utilization regulon repressor / proline dehydrogenase / delta 1-pyrroline-5-carboxylate dehydrogenase: XC_3907.
- Peptide => L-Proline. Peptide + H2O <=> L-Proline + Peptide (R00135, EC 3.4.11.5). Catalysed by proline iminopeptidase: XC_3394.

Modules complete in this genome:
- Proline biosynthesis, glutamate => proline (M00015)
- Proline degradation, proline => glutamate (M00970)
